Alanine, aspartate and glutamate metabolism - Lactococcus lactis subsp. cremoris NZ9000
KEGG pathway lln00250
Organism: Lactococcus lactis subsp. cremoris NZ9000 (Prokaryotes > Bacteria > Bacilli > Lactococcus)
Derived from the reference map by orthology, which does not show that the pathway is active here.
Class: Metabolism > Amino acid metabolism

[Reactions]
- L-Glutamate => 4-Aminobutanoate. L-Glutamate <=> 4-Aminobutanoate + CO2 (R00261, EC 4.1.1.15). Catalysed by glutamate decarboxylase: LLNZ_06070.
- L-Glutamate <=> Ammonia + 2-Oxoglutarate. L-Glutamate + NADP+ + H2O <=> 2-Oxoglutarate + Ammonia + NADPH + H+ (R00248, EC 1.4.1.13). Catalysed by glutamate synthase (NADPH) large chain: LLNZ_06090; glutamate synthase (NADPH) small chain: gltD (LLNZ_06095).
- L-Glutamine + 2-Oxoglutarate => L-Glutamate. 2 L-Glutamate + NADP+ <=> L-Glutamine + 2-Oxoglutarate + NADPH + H+ (R00114, EC 1.4.1.13). Catalysed by glutamate synthase (NADPH) large chain: LLNZ_06090; glutamate synthase (NADPH) small chain: gltD.
- L-Glutamate => L-Glutamine. ATP + L-Glutamate + Ammonia <=> ADP + Orthophosphate + L-Glutamine (R00253, EC 6.3.1.2). Catalysed by glutamine synthetase: LLNZ_12835.
- L-Glutamine => Ammonia + L-Glutamate. L-Glutamine + H2O <=> L-Glutamate + Ammonia (R00256, EC 3.5.1.2, 6.3.5.5). Catalysed by carbamoyl-phosphate synthase large subunit: carB (LLNZ_05635); carbamoyl-phosphate synthase small subunit: LLNZ_04595; phosphoribosylformylglycinamidine synthase subunit PurQ / glutaminase: LLNZ_05010.
- L-Glutamine => Carbamoyl phosphate. 2 ATP + L-Glutamine + HCO3- + H2O <=> 2 ADP + Orthophosphate + L-Glutamate + Carbamoyl phosphate (R00575, EC 6.3.5.5). Catalysed by carbamoyl-phosphate synthase large subunit: carB; carbamoyl-phosphate synthase small subunit: LLNZ_04595.
- L-Glutamine => D-Glucosamine 6-phosphate. L-Glutamine + D-Fructose 6-phosphate <=> L-Glutamate + D-Glucosamine 6-phosphate (R00768, EC 2.6.1.16). Catalysed by glutamine---fructose-6-phosphate transaminase (isomerizing): LLNZ_07795.
- L-Glutamine => 5-Phosphoribosylamine. 5-Phosphoribosylamine + Diphosphate + L-Glutamate <=> L-Glutamine + 5-Phospho-alpha-D-ribose 1-diphosphate + H2O (R01072, EC 2.4.2.14). Catalysed by amidophosphoribosyltransferase: LLNZ_05020.
- L-Alanine <=> Pyruvate. L-Alanine + 2-Oxoglutarate <=> Pyruvate + L-Glutamate (R00258, EC 2.6.1.2). Catalysed by alanine-synthesizing transaminase: LLNZ_00905.
- L-Asparagine => L-Aspartate. L-Asparagine + H2O <=> L-Aspartate + Ammonia (R00485, EC 3.5.1.1). Catalysed by L-asparaginase: LLNZ_09385.
- L-Aspartate <=> D-Aspartate (R00491, EC 5.1.1.13). Catalysed by aspartate racemase: LLNZ_12935.
- L-Aspartate <=> L-Asparagine. ATP + L-Aspartate + L-Glutamine + H2O <=> AMP + Diphosphate + L-Asparagine + L-Glutamate (R00578, EC 6.3.5.4). Catalysed by asparagine synthase (glutamine-hydrolysing): LLNZ_12945, asnB (LLNZ_01945).
- L-Asparagine => 2-Oxosuccinamate. L-Asparagine + 2-Oxo acid <=> 2-Oxosuccinamate + L-Amino acid (R01346, EC 2.6.1.14). Catalysed by asparagine---oxo-acid transaminase: LLNZ_10405.
- L-Aspartate => N6-(1,2-Dicarboxyethyl)-AMP. GTP + IMP + L-Aspartate <=> GDP + Orthophosphate + N6-(1,2-Dicarboxyethyl)-AMP (R01135, EC 6.3.4.4). Catalysed by adenylosuccinate synthase: LLNZ_11360.
- N6-(1,2-Dicarboxyethyl)-AMP => Fumarate. N6-(1,2-Dicarboxyethyl)-AMP <=> Fumarate + AMP (R01083, EC 4.3.2.2). Catalysed by adenylosuccinate lyase: LLNZ_04060.
- L-Aspartate => N-Carbamoyl-L-aspartate. Carbamoyl phosphate + L-Aspartate <=> Orthophosphate + N-Carbamoyl-L-aspartate (R01397, EC 2.1.3.2). Catalysed by aspartate carbamoyltransferase catalytic subunit: pyrB (LLNZ_04590).
- L-Aspartate => N-(L-Arginino)succinate. ATP + L-Citrulline + L-Aspartate <=> AMP + Diphosphate + N-(L-Arginino)succinate (R01954, EC 6.3.4.5). Catalysed by argininosuccinate synthase: LLNZ_00730.
- N-(L-Arginino)succinate => Fumarate. N-(L-Arginino)succinate <=> Fumarate + L-Arginine (R01086, EC 4.3.2.1). Catalysed by argininosuccinate lyase: LLNZ_00735.

[Compounds on the reference map, across all species]
Ammonia; Pyruvate; L-Glutamate; 2-Oxoglutarate; Oxaloacetate; L-Alanine; Succinate; L-Aspartate; L-Glutamine; Fumarate; L-Asparagine; Citrate; Carbamoyl phosphate; Succinate semialdehyde; 4-Aminobutanoate; D-Glucosamine 6-phosphate; D-Aspartate; N-Carbamoyl-L-aspartate; 2-Oxoglutaramate; N-Acetyl-L-aspartate; 2-Oxosuccinamate; 5-Phosphoribosylamine; N-(L-Arginino)succinate; N6-(1,2-Dicarboxyethyl)-AMP; (S)-1-Pyrroline-5-carboxylate; N-Acetylaspartylglutamate; beta-Citryl-L-glutamate; N-Acetylaspartylglutamylglutamate

[Related pathways]
- Glycolysis / Gluconeogenesis; Citrate cycle (TCA cycle); Arginine biosynthesis; Purine metabolism; Pyrimidine metabolism; Glycine, serine and threonine metabolism; Monobactam biosynthesis; Lysine biosynthesis; Arginine and proline metabolism; Histidine metabolism; Cyanoamino acid metabolism; D-Amino acid metabolism; Glutathione metabolism; Amino sugar and nucleotide sugar metabolism; Pyruvate metabolism; Glyoxylate and dicarboxylate metabolism; Butanoate metabolism; C5-Branched dibasic acid metabolism; Nicotinate and nicotinamide metabolism; Pantothenate and CoA biosynthesis; Porphyrin metabolism; Nitrogen metabolism
